53345.74 (emmamglass/Bacterial_Pathogens_GENRE_Database): Monoterpenoid biosynthesis
Organism: Enterococcus durans
3 reactions and 1 gene.
The model file names no subsystems; reactions are grouped by the subsystem or pathway that their identifiers have in BiGG, VMH, KEGG or MetaCyc, so a group may be only a fragment of its pathway.

- Limonene + NADPH + O2 + H+ → (-)-trans-Carveol + H2O + NADP in the cytosol. (-)-Limonene,NADPH:oxygen oxidoreductase (6-hydroxylating) (EC 1.14.13.48), encoded by ag:AAC25032.
- NADP + (-)-trans-Carveol ⇌ Carvol + NADPH + H+ in the cytosol. Carveol Dehydrogenase (EC 1.1.1.243), encoded by ag:AAC25032.
- NADPH + O2 + H+ + Limonene → Perillyl alcohol + H2O + NADP in the cytosol. (-)-Limonene,NADPH:oxygen oxidoreductase (7-hydroxylating) (EC 1.14.13.49), encoded by ag:AAC25032.